A KEGG organism pathway
Organism: Actinoplanes sp. L3-i22 (Prokaryotes > Bacteria > Actinomycetota > Actinoplanes)
Genes are placed on KEGG's reference pathway by orthology. The organism may not use every step.
Only part of this genome's gene assignments is listed here.

[Reactions]
* 1-Hydroxymethylnaphthalene => 1-Naphthaldehyde. 1-Hydroxymethylnaphthalene + NAD+ <=> 1-Naphthaldehyde + NADH + H+ (R06917, EC 1.1.1.1). Catalysed by S-(hydroxymethyl)glutathione dehydrogenase / alcohol dehydrogenase: L3i22_058050, L3i22_083940, L3i22_100010; acetaldehyde dehydrogenase / alcohol dehydrogenase: adhE (L3i22_050770); alcohol dehydrogenase, propanol-preferring: L3i22_084060.
* (2-Naphthyl)methanol => 2-Naphthaldehyde. (2-Naphthyl)methanol + NAD+ <=> 2-Naphthaldehyde + NADH + H+ (R06927, EC 1.1.1.1). Catalysed by S-(hydroxymethyl)glutathione dehydrogenase / alcohol dehydrogenase: L3i22_058050, L3i22_083940, L3i22_100010; acetaldehyde dehydrogenase / alcohol dehydrogenase: adhE; alcohol dehydrogenase, propanol-preferring: L3i22_084060.

The pathway described above: Naphthalene degradation - Actinoplanes sp. L3-i22
KEGG pathway actl00626
Class: Metabolism > Xenobiotics biodegradation and metabolism
